MAG4 (Sahak212/metabolic_models): glycogen biosynthesis I (from ADP-D-Glucose)
Organism: an organism or community that the file does not name
4 reactions and 3 genes.

reaction | equation | compartment | EC | gene rule | PMID
D-Ribose 1,5-phosphomutase | Ribose 1-phosphate <-> ribose-5-phosphate | cytosol | 5.4.2.7, 2.7.5.6 | contig_2_508019_509182 | -
1,4-alpha-glucan branching enzyme (glycogen -> bglycogen) | branching glycogen -> Glycogen | cytosol | 2.4.1.18 | contig_3_128402_126846 or contig_4_1046323_1047882 | -
1,4-alpha-glucan branching enzyme | Amylose <-> Glycogen | cytosol | 2.4.1.18 | contig_3_128402_126846 or contig_4_1046323_1047882 | -
D-Ribose 1,5-phosphomutase | Ribose 1-phosphate <-> alpha-D-Ribose 5-phosphate | cytosol | 5.4.2.7, 2.7.5.6 | contig_2_508019_509182 | -